Aflatoxin biosynthesis in Chlamydia trachomatis L1/440/LN
Subsystem of Path2Models BMID000000142714, a genome-scale metabolic model of Chlamydia trachomatis L1/440/LN. It holds 1 reaction and 4 genes.
The model assigns no subsystems; reactions are grouped by the KEGG pathway of their KEGG reaction, so a group may be only a fragment of its pathway. Arrows are two-way because the pipeline did not curate directions.

1. Acetyl-CoA:carbon-dioxide ligase (ADP-forming) (MNXR358_i), EC 6.4.1.2
   H(+) + malonyl-CoA(5-) + ADP + phosphate <=> acetyl-CoA(4-) + ATP + bicarbonate  (intracellular)
   Genes: L1440_00125 or L1440_00126 or L1440_00272 or L1440_00300

Genes: L1440_00125, L1440_00126, L1440_00272, L1440_00300